P3_A3 (Mvgnu/glyclact): Threonine and Lysine Metabolism
Organism: an organism or community that the file does not name
10 reactions and 13 genes.
The model file names no subsystems; reactions are grouped by the subsystem or pathway that their identifiers have in BiGG, VMH, KEGG or MetaCyc, so a group may be only a fragment of its pathway.

- L-Aspartate + ATP ⇌ 4-Phospho-L-aspartate + ADP in the cytosol. Aspartate kinase (EC 2.7.2.4), encoded by AGLDBDBL_01777 or AGLDBDBL_02091.
- L-Homoserine + NADP+ ⇌ L-Aspartate 4-semialdehyde + H+ + NADPH in the cytosol. Homoserine dehydrogenase (NADPH) (EC 1.1.1.3), encoded by AGLDBDBL_02090.
- L-Aspartate 4-semialdehyde + Pyruvate → 2,3-Dihydrodipicolinate + 2 H2O + H+ in the cytosol. Dihydrodipicolinate synthase, encoded by AGLDBDBL_01775.
- 2,3-Dihydrodipicolinate + H+ + NADPH → NADP+ + 2,3,4,5-Tetrahydrodipicolinate in the cytosol. Dihydrodipicolinate reductase (NADPH) (EC 1.3.1.26), encoded by AGLDBDBL_01774.
- H2O + Succinyl-CoA + 2,3,4,5-Tetrahydrodipicolinate → CoA + N-Succinyl-2-L-amino-6-oxoheptanedioate in the cytosol. Tetrahydrodipicolinate succinylase (EC 2.3.1.117), encoded by AGLDBDBL_01773.
- 2-Oxoglutarate + N-Succinyl-LL-2,6-diaminoheptanedioate ⇌ L-Glutamate + N-Succinyl-2-L-amino-6-oxoheptanedioate in the cytosol. Succinyldiaminopimelate transaminase (EC 2.6.1.17), encoded by AGLDBDBL_02724.
- H2O + N-Succinyl-LL-2,6-diaminoheptanedioate → LL-2,6-Diaminoheptanedioate + Succinate in the cytosol. Succinyl-diaminopimelate desuccinylase (EC 3.5.1.18), encoded by AGLDBDBL_01676 or AGLDBDBL_02681.
- LL-2,6-Diaminoheptanedioate ⇌ Meso-2,6-Diaminoheptanedioate in the cytosol. Diaminopimelate epimerase (EC 5.1.1.7), encoded by AGLDBDBL_01771.
- Meso-2,6-Diaminoheptanedioate + H+ → CO2 + L-Lysine in the cytosol. Diaminopimelate decarboxylase (EC 4.1.1.20), encoded by AGLDBDBL_01770 or AGLDBDBL_02773.
- H+ + L-Lysine → 1,5-Diaminopentane + CO2 in the cytosol. Lysine decarboxylase (EC 4.1.1.18), encoded by AGLDBDBL_02179.